One subsystem of Lactobacillus sp. HMSC056D05 (Tjmoutinho/Lactobacillus), a genome-scale metabolic model of Lactobacillus sp. HMSC056D05: 3 reactions and 6 genes.
The model file names no subsystems; reactions are grouped by the subsystem or pathway that their identifiers have in BiGG, VMH, KEGG or MetaCyc, so a group may be only a fragment of its pathway.

1. glycerol:NAD+ 2-oxidoreductase, EC 1.1.1.6
   NAD + Glycerol ⇌ NADH + H+ + Glycerone  (cytosol)
   Genes: 1739473_._3_._peg_._2685 or 1739473_._3_._peg_._2685

2. ATP:glycerol 3-phosphotransferase, EC 2.7.1.30
   ATP + Glycerol ⇌ ADP + H+ + Glycerol-3-phosphate  (cytosol)
   Genes: 1739473_._3_._peg_._227 or 1739473_._3_._peg_._2324 or 1739473_._3_._peg_._399

3. Glycerol:NAD+ oxidoreductase, EC 1.1.1.-, 1.1.1.1, 1.1.1.21
   NAD + Glycerol ⇌ NADH + H+ + D-Glyceraldehyde  (cytosol)
   Genes: 1739473_._3_._peg_._1533 or 1739473_._3_._peg_._2552

Genes: 1739473_._3_._peg_._2685, 1739473_._3_._peg_._227, 1739473_._3_._peg_._2324, 1739473_._3_._peg_._399, 1739473_._3_._peg_._1533, 1739473_._3_._peg_._2552

Subsystem: Glycerolipid metabolism